A KEGG organism pathway
Organism: Klebsiella michiganensis HKOPL1 (Prokaryotes > Bacteria > Enterobacteria > Klebsiella)
Genes are placed on KEGG's reference pathway by orthology. The organism may not use every step.

Reaction sequence 1:
1) Acetyl-CoA <=> Acetyl phosphate. Acetyl-CoA + Orthophosphate <=> CoA + Acetyl phosphate (R00230, EC 2.3.1.8). Catalysed by phosphate acetyltransferase: J415_11185; putative phosphotransacetylase: J415_27990.
2) Acetyl phosphate <=> Acetate. ATP + Acetate <=> ADP + Acetyl phosphate (R00315, EC 2.7.2.1). Catalysed by acetate kinase: J415_11190.

Further reactions:
  2-Oxoglutarate + Taurine => L-Glutamate + Sulfoacetaldehyde. Taurine + 2-Oxoglutarate <=> Sulfoacetaldehyde + L-Glutamate (R01684, EC 2.6.1.55). Catalysed by taurine---2-oxoglutarate transaminase: J415_23765.
  Sulfoacetaldehyde => 2-Hydroxyethanesulfonate. Sulfoacetaldehyde + NADPH + H+ <=> 2-Hydroxyethanesulfonate + NADP+ (R02600, EC 1.1.1.313). Catalysed by sulfoacetaldehyde reductase: J415_23770.
  Taurine => 5-L-Glutamyl-taurine. (5-L-Glutamyl)-peptide + Taurine <=> Peptide + 5-L-Glutamyl-taurine (R01687, EC 2.3.2.2). Catalysed by gamma-glutamyltranspeptidase / glutathione hydrolase: ggt (J415_04980).
  Taurine => Aminoacetaldehyde + Sulfite. Taurine + 2-Oxoglutarate + Oxygen <=> Sulfite + Aminoacetaldehyde + Succinate + CO2 (R05320, EC 1.14.11.17). Catalysed by taurine dioxygenase: tauD (J415_25305).

Name of this pathway: Taurine and hypotaurine metabolism - Klebsiella michiganensis HKOPL1
KEGG pathway koy00430
Class: Metabolism > Metabolism of other amino acids

Modules complete in this genome:
  Phosphate acetyltransferase-acetate kinase pathway, acetyl-CoA => acetate (M00579)
